Opt224308_1_SEED_model (taylor-oconnell/gapfilling_metabolic_networks): Glycolysis / Gluconeogenesis
Organism: Bacillus subtilis subsp. subtilis str. 168
20 reactions and 28 genes.
The model file names no subsystems; reactions are grouped by the subsystem or pathway that their identifiers have in BiGG, VMH, KEGG or MetaCyc, so a group may be only a fragment of its pathway.

- H+ + ATP + Oxaloacetate → CO2 + Phosphoenolpyruvate + ADP in the cytosol. ATP:oxaloacetate carboxy-lyase (transphosphorylating) (EC 4.1.1.49), encoded by 0000000.0.peg.3059.
- ATP + Pyruvate ⇌ Phosphoenolpyruvate + ADP in the cytosol. ATP:pyruvate O2-phosphotransferase (EC 2.7.1.40), encoded by 0000000.0.peg.2921.
- 2-Phospho-D-glycerate ⇌ H2O + Phosphoenolpyruvate in the cytosol. 2-Phospho-D-glycerate hydro-lyase (EC 4.2.1.11), encoded by 0000000.0.peg.3396.
- L-Lactate + NAD ⇌ H+ + Pyruvate + NADH in the cytosol. (S)-Lactate:NAD+ oxidoreductase (EC 1.1.1.27), encoded by 0000000.0.peg.306.
- H+ + Pyruvate + TPP → 2-Hydroxyethyl-ThPP + CO2 in the cytosol. pyruvate:thiamin diphosphate acetaldehydetransferase (EC 2.2.1.6), encoded by 0000000.0.peg.1460 and 0000000.0.peg.1461.
- Lipoamide + 2-Hydroxyethyl-ThPP ⇌ S-Acetyldihydrolipoamide + TPP in the cytosol. 2-(alpha-Hydroxyethyl)thiamine diphosphate:lipoamide (EC 1.2.4.1), encoded by 0000000.0.peg.1460 and 0000000.0.peg.1461.
- Dihydrolipoamide + Acetyl-CoA ⇌ CoA + S-Acetyldihydrolipoamide in the cytosol. acetyl-CoA:enzyme N6-(dihydrolipoyl)lysine S-acetyltransferase (EC 2.3.1.12), encoded by 0000000.0.peg.1462 or 0000000.0.peg.808.
- D-glucose-6-phosphate ⇌ beta-D-Glucose 6-phosphate in the cytosol. alpha-D-Glucose 6-phosphate ketol-isomerase (EC 5.1.3.15), encoded by 0000000.0.peg.3138.
- beta-D-Glucose 6-phosphate ⇌ D-fructose-6-phosphate in the cytosol. beta-D-Glucose 6-phosphate ketol-isomerase (EC 5.3.1.9), encoded by 0000000.0.peg.3138.
- H2O + Salicin-6P ⇌ beta-D-Glucose 6-phosphate + Saligenin in the cytosol. Salicin 6-phosphate glucohydrolase (EC 3.2.1.86), encoded by 0000000.0.peg.342 or 0000000.0.peg.3861 or 0000000.0.peg.3931 or 0000000.0.peg.4017.
- ATP + beta-D-Glucose ⇌ beta-D-Glucose 6-phosphate + ADP in the cytosol. ATP:D-glucose 6-phosphotransferase (EC 2.7.1.1), encoded by 0000000.0.peg.2489.
- H2O + Arbutin-6P ⇌ beta-D-Glucose 6-phosphate + Quinol in the cytosol. Arbutin 6-phosphate glucohydrolase (EC 3.2.1.86), encoded by 0000000.0.peg.342 or 0000000.0.peg.3861 or 0000000.0.peg.3931 or 0000000.0.peg.4017.
- 2-Phospho-D-glycerate ⇌ 3-Phosphoglycerate in the cytosol. 2-Phospho-D-glycerate 2,3-phosphomutase (EC 5.4.2.4), encoded by 0000000.0.peg.3397.
- H+ + ATP + 3-Phosphoglycerate ⇌ ADP + 1,3-Bisphospho-D-glycerate in the cytosol. ATP:3-phospho-D-glycerate 1-phosphotransferase (EC 2.7.2.3), encoded by 0000000.0.peg.3399.
- 1,3-Bisphospho-D-glycerate + NADPH → Glyceraldehyde3-phosphate + NADP + Phosphate in the cytosol. D-Glyceraldehyde-3-phosphate:NADP+ oxidoreductase(phosphorylating) (EC 1.2.1.13), encoded by 0000000.0.peg.2905.
- Glyceraldehyde3-phosphate ⇌ Glycerone-phosphate in the cytosol. D-Glyceraldehyde-3-phosphate ketol-isomerase (EC 5.3.1.1), encoded by 0000000.0.peg.3398.
- Glyceraldehyde3-phosphate + Phosphate + NAD ⇌ NADH + 1,3-Bisphospho-D-glycerate in the cytosol. D-Glyceraldehyde-3-phosphate:NAD+ oxidoreductase(phosphorylating) (EC 1.2.1.13), encoded by 0000000.0.peg.3400.
- Ethanol + NAD ⇌ H+ + NADH + Acetaldehyde in the cytosol. Ethanol:NAD+ oxidoreductase (EC 1.1.1.1), encoded by 0000000.0.peg.1032 or 0000000.0.peg.1847 or 0000000.0.peg.2704.
- H2O + NAD + Acetaldehyde → 2 H+ + NADH + Acetate in the cytosol. Acetaldehyde:NAD+ oxidoreductase (EC 1.2.1.3), encoded by 0000000.0.peg.1936 or 0000000.0.peg.3801 or 0000000.0.peg.3888 or 0000000.0.peg.3991 or 0000000.0.peg.735.
- H+ + ATP + Acetate + CoA ⇌ AMP + PPi + Acetyl-CoA in the cytosol. Acetate:CoA ligase (AMP-forming) (EC 6.2.1.1), encoded by 0000000.0.peg.2971.

Genes: 0000000.0.peg.3398, 0000000.0.peg.3399, 0000000.0.peg.3059, 0000000.0.peg.306, 0000000.0.peg.2905, 0000000.0.peg.3138, 0000000.0.peg.2921, 0000000.0.peg.1936, 0000000.0.peg.3801, 0000000.0.peg.3888, 0000000.0.peg.3991, 0000000.0.peg.735, 0000000.0.peg.3397, 0000000.0.peg.342, 0000000.0.peg.3861, 0000000.0.peg.3931, 0000000.0.peg.4017, 0000000.0.peg.1462, 0000000.0.peg.808, 0000000.0.peg.1032, 0000000.0.peg.1847, 0000000.0.peg.2704, 0000000.0.peg.2489, 0000000.0.peg.2971, 0000000.0.peg.3396, 0000000.0.peg.1460, 0000000.0.peg.1461, 0000000.0.peg.3400